Lactobacillus sp. wkB10 (Tjmoutinho/Lactobacillus): genome-scale metabolic model of Lactobacillus sp. wkB10
File 1545701.3.xml in the GitHub repository Tjmoutinho/Lactobacillus.

The model has 857 reactions, 946 metabolites and 446 genes. Metabolites by compartment: cytosol 855, extracellular 91.
The model file names no subsystems; reactions are grouped by the subsystem or pathway that their identifiers have in BiGG, VMH, KEGG or MetaCyc, so a group may be only a fragment of its pathway.

Subsystems (reactions, genes):
- Reactions with no subsystem: 248, 177
- Transport: 92, 93
- Exchange and demand reactions: 92, 0
- Purine metabolism: 36, 24
- Pyrimidine metabolism: 33, 27
- Galactose metabolism: 19, 16
- Porphyrin and chlorophyll metabolism: 15, 1
- Amino sugar and nucleotide sugar metabolism: 13, 10
- Pentose phosphate pathway: 13, 20
- Glycolysis / Gluconeogenesis: 12, 23
- Arginine and proline metabolism: 11, 7
- Fatty acid biosynthesis: 10, 3
- Pentose and glucuronate interconversions: 9, 10
- Riboflavin metabolism: 9, 5
- Glycerophospholipid metabolism: 9, 8
- Terpenoid backbone biosynthesis: 9, 8
- Alanine, aspartate and glutamate metabolism: 8, 9
- Thiamine metabolism: 8, 9
- Pyruvate metabolism: 8, 11
- One carbon pool by folate: 8, 5
- Peptidoglycan biosynthesis: 7, 4
- Lysine biosynthesis: 7, 4
- Ubiquinone and other terpenoid-quinone biosynthesis: 7, 3
- Nicotinate and nicotinamide metabolism: 7, 6
- Starch and sucrose metabolism: 6, 7
- Propanoate metabolism: 6, 7
- Fatty acid elongation: 6, 1
- Pantothenate and CoA biosynthesis: 6, 3
- Anthocyanin biosynthesis: 6, 1
- Folate biosynthesis: 6, 2
- Sphingolipid metabolism: 5, 6
- Fructose and mannose metabolism: 5, 8
- Naphthalene degradation: 5, 1
- Primary bile acid biosynthesis: 4, 1
- Cysteine and methionine metabolism: 4, 5
- Glycine, serine and threonine metabolism: 4, 4
- Atrazine degradation: 4, 2
- Glyoxylate and dicarboxylate metabolism: 4, 5
- Valine, leucine and isoleucine degradation: 4, 2
- Methane metabolism: 3, 7
- Geraniol degradation: 3, 1
- Retinol metabolism: 3, 1
- Carbon fixation in photosynthetic organisms: 3, 7
- Glutathione metabolism: 3, 3
- Glycerolipid metabolism: 3, 5
- D-Glutamine and D-glutamate metabolism: 3, 3
- Limonene and pinene degradation: 2, 1
- Vitamin B6 metabolism: 2, 2
- Taurine and hypotaurine metabolism: 2, 2
- Inositol phosphate metabolism: 2, 2
- Histidine metabolism: 2, 2
- Phenylalanine, tyrosine and tryptophan biosynthesis: 2, 2
- Ether lipid metabolism: 2, 1
- superpathway of chorismate metabolism: 2, 1
- Polycyclic aromatic hydrocarbon degradation: 2, 1
- Lysine degradation: 2, 1
- Tryptophan metabolism: 2, 1
- D-Alanine metabolism: 2, 2
- Carotenoid biosynthesis: 2, 2
- Glycosphingolipid biosynthesis - ganglio series: 2, 2
- Benzoate degradation: 2, 2
- glycine betaine biosynthesis IV (from glycine): 2, 0
- superpathway of (Kdo)2-lipid A biosynthesis: 1, 1
- (aminomethyl)phosphonate degradation: 1, 1
- beta-Alanine metabolism: 1, 1
- Phosphonate and phosphinate metabolism: 1, 1
- 2-deoxy-D-glucose 6-phosphate degradation: 1, 1
- pyruvate fermentation to opines: 1, 1
- Fatty Acid Degradation: 1, 1
- poly(ribitol phosphate) wall teichoic acid biosynthesis I (B. subtilis): 1, 1
- fructan biosynthesis: 1, 1
- glycerol degradation I: 1, 1
- citrate lyase activation: 1, 1
- Clavulanic acid biosynthesis: 1, 1
- Synthesis and degradation of ketone bodies: 1, 1
- Flavone and flavonol biosynthesis: 1, 1
- Butanoate metabolism: 1, 3
- Streptomycin biosynthesis: 1, 2
- rubber biosynthesis: 1, 1
- Nitrogen metabolism: 1, 1
- sophoraflavanone G biosynthesis: 1, 1
- glycerol degradation V: 1, 3
- heterolactic fermentation: 1, 1
- ATP biosynthesis: 1, 5
- Chloroalkane and chloroalkene degradation: 1, 1
- Citrate cycle (TCA cycle): 1, 1
- Lipopolysaccharide biosynthesis: 1, 1
- superpathway of methylglyoxal degradation: 1, 2
- lactose degradation II: 1, 1
- Cyanoamino acid metabolism: 1, 1
- Ascorbate and aldarate metabolism: 1, 1
- L-lysine biosynthesis V: 1, 1
- Drug metabolism - other enzymes: 1, 1
- C5-Branched dibasic acid metabolism: 1, 1
- Tyrosine metabolism: 1, 1
- sedoheptulose bisphosphate bypass: 1, 3
- Polyketide sugar unit biosynthesis: 1, 1
- pentose phosphate pathway (oxidative branch) I: 1, 1
- L-leucine degradation I: 1, 0
- enterobacterial common antigen biosynthesis: 1, 0
- L-isoleucine degradation I: 1, 0

Biomass reaction GramPositiveBiomass auto biomass: 41.2914 ATP + 0.00793966 NAD + 0.00793966 NADP + 0.00793966 CoA + 0.00793966 FAD + 0.00793966 Pyridoxal phosphate + 0.00793966 S-Adenosyl-L-methionine + 0.261005 L-Glutamate + 0.00793966 Heme + 0.00793966 Mn2+ + 0.409331 Glycine + 0.00793966 Zn2+ + 0.267561 L-Alanine + 0.0424026 GTP + 0.323695 L-Lysine + 0.148326 L-Aspartate + 0.00793966 GSH + 0.00793966 Sulfate + 0.193398 L-Arginine + 0.0261242 CTP + 0.261005 L-Glutamine + 0.216753 L-Serine + 0.00793966 TPP + 0.00793966 Cu2+ + 0.113498 L-Methionine + 0.0282247 UTP + 0.00793966 Ca2+ + 0.0544956 L-Tryptophan + 0.176189 L-Phenylalanine + 41.257 H+ + 0.11104 L-Tyrosine + 0.056954 L-Cysteine + 0.00793966 Tetrahydrofolate + 0.00793966 Cl- + 0.34746 L-Leucine + 0.0173763 dATP + 0.00793966 Putrescine + 0.0819482 L-Histidine + 0.161028 L-Proline + 0.148326 L-Asparagine + 0.00793966 Co2+ + 0.307716 L-Valine + 0.186842 L-Threonine + 0.00793966 Calomide + 0.00793966 10-Formyltetrahydrofolate + 0.00793966 K+ + 0.00793966 Riboflavin + 0.00950118 dGTP + 0.00793966 Mg + 0.00793966 Spermidine + 0.270429 L-Isoleucine + 0.00793966 5-Methyltetrahydrofolate + 0.00950118 dCTP + 0.0173763 TTP + 0.00793966 Siroheme + 0.00180606 Bactoprenyl diphosphate + 0.00793966 Fe2+ + 0.00793966 fe3 + 0.00180606 tcam + 0.00793966 ACP + 0.00793966 2-Demethylmenaquinone 8 + 0.00793966 Menaquinone 8 + 0.00858713 phosphatidylethanolamine dioctadecanoyl + 0.00858713 Phosphatidylglycerol dioctadecanoyl + 0.00793966 Ubiquinone-8 + 0.00180606 Peptidoglycan polymer (n subunits) + 0.00180606 glycerol teichoic acid (n=45), linked, unsubstituted + 0.00180606 glycerol teichoic acid (n=45), linked, D-ala substituted + 0.00180606 glycerol teichoic acid (n=45), linked, glucose substituted + 0.00858713 Diisoheptadecanoylphosphatidylethanolamine + 0.00858713 Dianteisoheptadecanoylphosphatidylethanolamine + 0.00858713 Diisoheptadecanoylphosphatidylglycerol + 0.00858713 Dianteisoheptadecanoylphosphatidylglycerol + 0.00180606 Stearoyllipoteichoic acid (n=24), linked, unsubstituted + 0.00180606 Isoheptadecanoyllipoteichoic acid (n=24), linked, unsubstituted + 0.00180606 Anteisoheptadecanoyllipoteichoic acid (n=24), linked, unsubstituted + 0.00180606 Stearoyllipoteichoic acid (n=24), linked, glucose substituted + 0.00180606 Isoheptadecanoyllipoteichoic acid (n=24), linked, glucose substituted + 0.00180606 Anteisoheptadecanoyllipoteichoic acid (n=24), linked, glucose substituted + 0.00180606 Stearoyllipoteichoic acid (n=24), linked, N-acetyl-D-glucosamine + 0.00180606 Isoheptadecanoyllipoteichoic acid (n=24), linked, N-acetyl-D-glucosamine + 0.00180606 Anteisoheptadecanoyllipoteichoic acid (n=24), linked, N-acetyl-D-glucosamine + 0.00180606 Stearoyllipoteichoic acid (n=24), linked, D-alanine substituted + 0.00180606 Isoheptadecanoyllipoteichoic acid (n=24), linked, D-alanine substituted + 0.00180606 Anteisoheptadecanoyllipoteichoic acid (n=24), linked, D-alanine substituted + 0.00858713 Stearoylcardiolipin (B. subtilis) + 0.00858713 Isoheptadecanoylcardiolipin (B. subtilis) + 0.00858713 Anteisoheptadecanoylcardiolipin (B. subtilis) + Protein biosynthesis + DNA replication + RNA transcription => 45.354 H2O + 41.257 ADP + 41.2491 Phosphate + 0.184901 PPi + 0.00793966 Dimethylbenzimidazole + 0.00793966 Cobinamide + Biomass + 0.00793966 apo-ACP + 0.00722423 Peptidoglycan polymer (n-1 subunits)